Aminoacyl-tRNA biosynthesis in Coprobacter fastidiosus (metagenomic species pangenome msp_0139)
Subsystem of Gut microbiome atlas model msp_0139, a genome-scale metabolic model of Coprobacter fastidiosus (metagenomic species pangenome msp_0139). It holds 18 reactions.
The model file names no subsystems; reactions are grouped by the subsystem or pathway that their identifiers have in BiGG, VMH, KEGG or MetaCyc, so a group may be only a fragment of its pathway.

- ATP + H+ + L-Tyrosine + tRNA(Tyr) => PPi + AMP + L-Tyrosyl-tRNA(Tyr) in the cytosol. L-Tyrosine:tRNA(Tyr) ligase (AMP-forming) (EC 6.1.1.1), no gene assigned.
- ATP + L-Alanine + H+ + tRNA(Ala) => PPi + AMP + L-Alanyl-tRNA in the cytosol. L-Alanine:tRNA(Ala) ligase (AMP-forming) (EC 6.1.1.7), no gene assigned.
- ATP + L-Arginine + H+ + tRNA(Arg) => PPi + AMP + L-Arginyl-tRNA in the cytosol. L-Arginine:tRNA(Arg) ligase (AMP-forming) (EC 6.1.1.19), no gene assigned.
- ATP + H+ + L-Asparagine + tRNA(Asn) => PPi + AMP + Asn-tRNA(Asn) in the cytosol. L-Asparagine:tRNA(Asn) ligase (AMP-forming) (EC 6.1.1.22), no gene assigned.
- ATP + H+ + L-Cysteine + tRNA(Cys) => PPi + AMP + L-Cysteinyl-tRNA(Cys) in the cytosol. L-Cysteine:tRNA(Cys) ligase (AMP-forming) (EC 6.1.1.16), no gene assigned.
- ATP + L-Glutamine + H+ + tRNA(Gln) => PPi + AMP + Gln-tRNA(Gln) in the cytosol. L-Glutamine:tRNA(Gln) ligase (AMP-forming) (EC 6.1.1.18), no gene assigned.
- ATP + Glycine + H+ + tRNA(Gly) => PPi + AMP + Glycyl-tRNA(Gly) in the cytosol. Glycine:tRNA(Gly) ligase (AMP-forming) (EC 6.1.1.14), no gene assigned.
- ATP + H+ + L-Histidine + tRNA(His) => PPi + AMP + L-Histidyl-tRNA(His) in the cytosol. L-Histidine:tRNA(His) ligase (AMP-forming) (EC 6.1.1.21), no gene assigned.
- ATP + H+ + L-Isoleucine + tRNA(Ile) => PPi + AMP + L-Isoleucyl-tRNA(Ile) in the cytosol. L-Isoleucine:tRNA(Ile) ligase (AMP-forming) (EC 6.1.1.5), no gene assigned.
- ATP + H+ + L-Leucine + tRNA(Leu) => PPi + AMP + L-Leucyl-tRNA in the cytosol. L-Leucine:tRNA(Leu) ligase (AMP-forming) (EC 6.1.1.4), no gene assigned.
- ATP + L-Methionine + H+ + tRNA(Met) => PPi + AMP + L-Methionyl-tRNA in the cytosol. L-Methionine:tRNAMet ligase (AMP-forming) (EC 6.1.1.10), no gene assigned.
- ATP + L-Phenylalanine + H+ + tRNA(Phe) => PPi + AMP + L-Phenylalanyl-tRNA(Phe) in the cytosol. L-Phenylalanine:tRNA(Ala) ligase (AMP-forming) (EC 6.1.1.20), no gene assigned.
- ATP + H+ + L-Proline + tRNA(Pro) => PPi + AMP + L-Prolyl-tRNA(Pro) in the cytosol. L-Proline:tRNA(Pro) ligase (AMP-forming) (EC 6.1.1.15), no gene assigned.
- ATP + L-Serine + tRNA(Ser) => PPi + AMP + L-Seryl-tRNA(Ser) in the cytosol. L-Serine:tRNA(Ser) ligase (AMP-forming) (EC 6.1.1.11), no gene assigned.
- ATP + L-Threonine + tRNA(Thr) => PPi + AMP + L-Threonyl-tRNA(Thr) in the cytosol. L-Threonine:tRNA(Thr) ligase (AMP-forming) (EC 6.1.1.3), no gene assigned.
- ATP + L-Tryptophan + H+ + tRNA(Trp) => PPi + AMP + L-Tryptophanyl-tRNA(Trp) in the cytosol. L-Tryptophan -tRNA(Trp) ligase (AMP-forming) (EC 6.1.1.2), no gene assigned.
- ATP + H+ + L-Valine + tRNA(Val) => PPi + AMP + L-Valyl-tRNA(Val) in the cytosol. L-Valine:tRNAVal ligase (AMP-forming) (EC 6.1.1.9), no gene assigned.
- ATP + L-Aspartate + H+ + tRNA(Asp) => PPi + AMP + L-Aspartyl-tRNA(Asp) in the cytosol. L-Aspartate:tRNA(Asp) ligase (AMP-forming) (EC 6.1.1.12, 6.1.1.23), no gene assigned.